One subsystem of EMBL GEMs Lactobacillus coleohominis 101 4 CHN, a genome-scale metabolic model of Lactobacillus coleohominis 101 4 CHN: 70 reactions and 53 genes.
The model file names no subsystems; reactions are grouped by the subsystem or pathway that their identifiers have in BiGG, VMH, KEGG or MetaCyc, so a group may be only a fragment of its pathway.

- H+ [extracellular space] + 2-Phosphoglycolate [extracellular space] ⇌ 2-Phosphoglycolate [cytosol] + H+ [cytosol]. 2 Phosphoglycolate transport inout via proton symport, no gene assigned.
- L Arabinitol [extracellular space] ⇌ L Arabinitol [cytosol]. L arabinitol transport via passive diffusion, no gene assigned.
- 4-Aminobenzoate [extracellular space] ⇌ 4-Aminobenzoate [cytosol]. 4 aminobenzoate extracellular to cytosol, no gene assigned.
- ATP [cytosol] + H2O [cytosol] + R Acetoin [extracellular space] → ADP [cytosol] + H+ [cytosol] + Phosphate [cytosol] + R Acetoin [cytosol]. Acetoin transport via ABC system, no gene assigned.
- Phosphoenolpyruvate [cytosol] + Arbutin [extracellular space] → Arbutin 6-phosphate [cytosol] + Pyruvate [cytosol]. Arbutin transport via PEPPyr PTS, encoded by WP_006916468.1 and ACZ0OD_RS08070 [WP_006916801_1] and WP_006917453.1.
- Calcium [cytosol] + H+ [extracellular space] ⇌ H+ [cytosol] + Calcium [extracellular space]. Calcium transport inout via proton antiporter, no gene assigned.
- ATP [cytosol] + Cadmium [cytosol] + H2O [cytosol] → ADP [cytosol] + H+ [cytosol] + Phosphate [cytosol] + Cadmium [extracellular space]. Cadmium transport out via ABC system (EC 3.6.3.46), encoded by WP_006917571.1.
- Cadmium [cytosol] + H+ [extracellular space] + Potassium [extracellular space] → H+ [cytosol] + Potassium [cytosol] + Cadmium [extracellular space]. Cadminum transport out via antiport, encoded by WP_040455846.1.
- ATP [cytosol] + H2O [cytosol] + Cellulose (n=6 repeating units) [extracellular space] → ADP [cytosol] + H+ [cytosol] + Phosphate [cytosol] + Cellulose (n=6 repeating units) [cytosol]. Oligo-cellulose (6) transport via ABC system, no gene assigned.
- ATP [cytosol] + H2O [cytosol] + Choline [extracellular space] → ADP [cytosol] + Choline [cytosol] + H+ [cytosol] + Phosphate [cytosol]. Choline transport via ABC system, encoded by ACZ0OD_RS00290 [WP_006916517_1] and WP_006916518.1.
- ATP [cytosol] + H2O [cytosol] + Co2+ [extracellular space] → ADP [cytosol] + Co2+ [cytosol] + H+ [cytosol] + Phosphate [cytosol]. Cobalt transport via ABC system, encoded by (ACZ0OD_RS00130 [WP_006916483_1] and ACZ0OD_RS00135 [WP_006916484_1]) or (ACZ0OD_RS00935 [WP_006916642_1] and ACZ0OD_RS00940 [WP_040455853_1] and ACZ0OD_RS00945 [WP_040455855_1]).
- Coenzyme A [extracellular space] ⇌ Coenzyme A [cytosol]. COAt, no gene assigned.
- H+ [extracellular space] + Diacetyl [cytosol] → H+ [cytosol] + Diacetyl [extracellular space]. Diacetyl transport out via proton antiport, no gene assigned.
- D-Alanine [extracellular space] + H+ [extracellular space] ⇌ D-Alanine [cytosol] + H+ [cytosol]. D-alanine transport via proton symport, encoded by ACZ0OD_RS02945 [WP_006916963_1] or ACZ0OD_RS06180 [WP_006917548_1].
- Dodecanoate (n-C12:0) [periplasm] + H+ [periplasm] → Dodecanoate (n-C12:0) [cytosol] + H+ [cytosol]. Dodecanoate transport via proton symport, no gene assigned.
- Dihydroxyacetone [extracellular space] ⇌ Dihydroxyacetone [cytosol]. Dihydroxyacetone transport via facilitated diffusion, no gene assigned.
- ATP [cytosol] + H2O [cytosol] + Cys-Gly [extracellular space] → ADP [cytosol] + Cys-Gly [cytosol] + H+ [cytosol] + Phosphate [cytosol]. Dipeptide transport via ABC system  cgly, encoded by ACZ0OD_RS01765 [WP_006915992_1] and WP_006915993.1 and ACZ0OD_RS01755 [WP_006915994_1] and WP_006915995.1.
- H+ [extracellular space] + D-Serine [extracellular space] ⇌ H+ [cytosol] + D-Serine [cytosol]. D-serine transport via proton symport, encoded by ACZ0OD_RS02945 [WP_006916963_1] or ACZ0OD_RS06180 [WP_006917548_1].
- ATP [cytosol] + H2O [cytosol] + Fe2+ [extracellular space] → ADP [cytosol] + Fe2+ [cytosol] + H+ [cytosol] + Phosphate [cytosol]. Iron (II) transport via ABC system, encoded by WP_006915909.1 or ychF [WP_006917557_1].
- H+ [extracellular space] + Folate [extracellular space] ⇌ H+ [cytosol] + Folate [cytosol]. Folate transport via proton simport, no gene assigned.
- Phosphoenolpyruvate [cytosol] + D-Fructose [extracellular space] → D-Fructose 1-phosphate [cytosol] + Pyruvate [cytosol]. D-fructose transport via PEP:Pyr PTS, encoded by ACZ0OD_RS05645 [WP_006916119_1] or (ACZ0OD_RS05645 [WP_006916119_1] and WP_006916468.1 and ACZ0OD_RS08070 [WP_006916801_1]).
- Fumarate [cytosol] + H+ [extracellular space] → H+ [cytosol] + Fumarate [extracellular space]. FUMt3, no gene assigned.
- Phosphoenolpyruvate [cytosol] + D-Glucosamine [extracellular space] → D-Glucosamine 6-phosphate [cytosol] + Pyruvate [cytosol]. D-glucosamine transport via PEP:Pyr PTS, encoded by WP_006916468.1 and ACZ0OD_RS08070 [WP_006916801_1] and WP_081443410.1.
- H+ [extracellular space] + D Gluconate [extracellular space] → H+ [cytosol] + D Gluconate [cytosol]. D gluconate transport via proton symport, no gene assigned.
- D-Gluconate [extracellular space] + H+ [extracellular space] ⇌ D-Gluconate [cytosol] + H+ [cytosol]. D-gluconate transport via proton symport, reversible, encoded by ACZ0OD_RS07445 [WP_006917188_1].
- ATP [cytosol] + H2O [cytosol] + L-Glutamine [extracellular space] → ADP [cytosol] + L-Glutamine [cytosol] + H+ [cytosol] + Phosphate [cytosol]. L-glutamine transport via ABC system (EC 3.6.3.21), encoded by (ACZ0OD_RS07575 [WP_006917405_1] and WP_006917406.1 and WP_006917407.1) or (WP_006915897.1 and WP_006915898.1 and WP_006915899.1 and ACZ0OD_RS02210 [WP_040455528_1]).
- ATP [cytosol] + H2O [cytosol] + L-Glutamate [extracellular space] → ADP [cytosol] + L-Glutamate [cytosol] + H+ [cytosol] + Phosphate [cytosol]. L-glutamate transport via ABC system (EC 3.6.3.21), encoded by WP_006915803.1 and ACZ0OD_RS06785 [WP_050755741_1].
- L-Glutamate [extracellular space] + H+ [extracellular space] ⇌ L-Glutamate [cytosol] + H+ [cytosol]. L glutamate transport via proton symport  reversible, encoded by ACZ0OD_RS07290 [WP_006917386_1].
- L-Glutamate [extracellular space] + Sodium [extracellular space] → L-Glutamate [cytosol] + Sodium [cytosol]. Na+/glutamate symport, encoded by ACZ0OD_RS07290 [WP_006917386_1].
- ATP [cytosol] + H2O [cytosol] + Glycine betaine [extracellular space] → ADP [cytosol] + Glycine betaine [cytosol] + H+ [cytosol] + Phosphate [cytosol]. Glycine betaine transport via ABC system, encoded by ACZ0OD_RS00290 [WP_006916517_1] and WP_006916518.1.
- Glycine betaine [extracellular space] + H+ [extracellular space] ⇌ Glycine betaine [cytosol] + H+ [cytosol]. Glycine betaine transport via proton symport, reversible, no gene assigned.
- H+ [periplasm] + Hexadecanoate (n-C16:0) [periplasm] → H+ [cytosol] + Hexadecanoate (n-C16:0) [cytosol]. Hexadecanoate transport via proton symport, encoded by ACZ0OD_RS05535 [WP_006917325_1].
- ATP [cytosol] + H2O [cytosol] + L-Histidine [extracellular space] → ADP [cytosol] + H+ [cytosol] + L-Histidine [cytosol] + Phosphate [cytosol]. L-histidine transport via ABC system (EC 3.6.3.21), no gene assigned.
- H+ [extracellular space] + Hydroquinone [extracellular space] ⇌ H+ [cytosol] + Hydroquinone [cytosol]. Hydroquinone transport inout via proton symport, no gene assigned.
- H+ [extracellular space] + L-Isoleucine [extracellular space] ⇌ H+ [cytosol] + L-Isoleucine [cytosol]. L isoleucine reversible transport via proton symport, encoded by brnQ [WP_006917520_1].
- H+ [extracellular space] + Inosine [extracellular space] → H+ [cytosol] + Inosine [cytosol]. Inosine transport in via proton symport, no gene assigned.
- H+ [extracellular space] + Myo-Inositol [extracellular space] ⇌ H+ [cytosol] + Myo-Inositol [cytosol]. Inositol transport in via proton symport, encoded by WP_006916056.1.
- Potassium [extracellular space] → Potassium [cytosol]. Potassium transport via uniport (facilitated diffusion), encoded by WP_006916406.1.
- H+ [extracellular space] + L-Leucine [extracellular space] ⇌ H+ [cytosol] + L-Leucine [cytosol]. L leucine reversible transport via proton symport, encoded by brnQ [WP_006917520_1].
- ATP [cytosol] + H2O [cytosol] + Maltoheptaose [extracellular space] → ADP [cytosol] + H+ [cytosol] + Maltoheptaose [cytosol] + Phosphate [cytosol]. MALTHPabc, no gene assigned.
- H+ [extracellular space] + D-Mannose 1-phosphate [extracellular space] ⇌ H+ [cytosol] + D-Mannose 1-phosphate [cytosol]. MAN1P transport inout via proton symport, no gene assigned.
- ATP [cytosol] + H2O [cytosol] + Magnesium [extracellular space] → ADP [cytosol] + H+ [cytosol] + Magnesium [cytosol] + Phosphate [cytosol]. Magnesium transport via ABC system (EC 3.6.3.2), encoded by WP_006916494.1.
- ATP [cytosol] + H2O [cytosol] + Mn2+ [extracellular space] → ADP [cytosol] + H+ [cytosol] + Mn2+ [cytosol] + Phosphate [cytosol]. Manganese transport via ABC system (EC 3.6.3.35), encoded by ACZ0OD_RS01730 [WP_006915999_1].
- H+ [extracellular space] + Mn2+ [extracellular space] → H+ [cytosol] + Mn2+ [cytosol]. Manganese transport in via proton symport, encoded by WP_006917439.1.
- Sodium [cytosol] + 2 H+ [extracellular space] → 2 H+ [cytosol] + Sodium [extracellular space]. Sodium proton antiporter (H:NA is 2), encoded by WP_006916481.1.
- Nitrite [cytosol] + Nitrate [extracellular space] → Nitrate [cytosol] + Nitrite [extracellular space]. Nitrate transport in via nitrite antiport, no gene assigned.
- H+ [periplasm] + Octadecanoate (n-C18:0) [periplasm] → H+ [cytosol] + Octadecanoate (n-C18:0) [cytosol]. Octadecanoate transport via proton symport, no gene assigned.
- H+ [periplasm] + Octadecenoate (n-C18:1) [periplasm] → H+ [cytosol] + Octadecenoate (n-C18:1) [cytosol]. Octadecenoate transport via proton symport, no gene assigned.
- H+ [extracellular space] + L-Phenylalanine [extracellular space] ⇌ H+ [cytosol] + L-Phenylalanine [cytosol]. L phenylalanine reversible transport via proton symport, no gene assigned.
- ATP [cytosol] + H2O [cytosol] + Phosphate [extracellular space] → ADP [cytosol] + H+ [cytosol] + 2 Phosphate [cytosol]. Phosphate transport via ABC system (EC 3.6.3.27), encoded by pstB [WP_006917522_1] or (pstB [WP_006917522_1] and WP_006917523.1 and WP_006917524.1 and WP_006917525.1).
- ATP [cytosol] + H2O [cytosol] + L-Proline [extracellular space] → ADP [cytosol] + H+ [cytosol] + Phosphate [cytosol] + L-Proline [cytosol]. L-proline transport via ABC system, encoded by ACZ0OD_RS00290 [WP_006916517_1] and WP_006916518.1.
- H+ [extracellular space] + Raffinose [extracellular space] → H+ [cytosol] + Raffinose [cytosol]. Raffinose transport in via proton symport, no gene assigned.
- ATP [cytosol] + H2O [cytosol] + D-Ribose [extracellular space] → ADP [cytosol] + H+ [cytosol] + Phosphate [cytosol] + D-Ribose [cytosol]. D-ribose transport via ABC system (EC 3.6.3.17), encoded by rbsD [WP_006916505_1] and ACZ0OD_RS03085 [WP_006916926_1].
- H+ [extracellular space] + Riboflavin [extracellular space] → H+ [cytosol] + Riboflavin [cytosol]. Riboflavin transport in via proton symport, encoded by WP_006915935.1.
- H+ [extracellular space] + L-Serine [extracellular space] ⇌ H+ [cytosol] + L-Serine [cytosol]. L serine reversible transport via proton symport, encoded by ACZ0OD_RS02945 [WP_006916963_1] or ACZ0OD_RS06180 [WP_006917548_1].
- ATP [cytosol] + H2O [cytosol] + Spermidine [extracellular space] → ADP [cytosol] + H+ [cytosol] + Phosphate [cytosol] + Spermidine [cytosol]. Spermidine transport via ABC system (EC 3.6.3.31), no gene assigned.
- Sulfur [extracellular space] ⇌ Sulfur [cytosol]. Sulfur diffusion, spontaneous (no gene).
- Phosphoenolpyruvate [cytosol] + Sucrose [extracellular space] → Pyruvate [cytosol] + Sucrose 6-phosphate [cytosol]. Sucrose transport via PEP:Pyr PTS, encoded by ACZ0OD_RS00435 [WP_006916546_1].
- ATP [cytosol] + H2O [cytosol] + Thiamin [extracellular space] → ADP [cytosol] + H+ [cytosol] + Phosphate [cytosol] + Thiamin [cytosol]. Thiamine transport via ABC system, no gene assigned.
- H+ [extracellular space] + L-Tryptophan [extracellular space] ⇌ H+ [cytosol] + L-Tryptophan [cytosol]. L tryptophan reversible transport via proton symport, no gene assigned.
- H+ [periplasm] + Tetradecanoate (n-C14:0) [periplasm] → H+ [cytosol] + Tetradecanoate (n-C14:0) [cytosol]. Tetradecanoate transport via proton symport, no gene assigned.
- H+ [extracellular space] + L-Tyrosine [extracellular space] ⇌ H+ [cytosol] + L-Tyrosine [cytosol]. L tyrosine reversible transport via proton symport, no gene assigned.
- H+ [extracellular space] + Uracil [extracellular space] → H+ [cytosol] + Uracil [cytosol]. Uracil transport in via proton symport, encoded by WP_006916900.1.
- H+ [extracellular space] + Urate [extracellular space] ⇌ H+ [cytosol] + Urate [cytosol]. Urate permease, encoded by ACZ0OD_RS06815 [WP_006916397_1] or WP_040455817.1.
- H+ [extracellular space] + L-Valine [extracellular space] ⇌ H+ [cytosol] + L-Valine [cytosol]. L valine reversible transport via proton symport, encoded by brnQ [WP_006917520_1].
- H+ [extracellular space] + Xanthine [extracellular space] → H+ [cytosol] + Xanthine [cytosol]. Xanthine transport in via proton symport, encoded by ACZ0OD_RS06815 [WP_006916397_1] or WP_040455817.1.
- ATP [cytosol] + H2O [cytosol] + Cu2+ [extracellular space] → ADP [cytosol] + Cu2+ [cytosol] + H+ [cytosol] + Phosphate [cytosol]. Copper transport via ABC system (EC 3.6.3.4), no gene assigned.
- ATP [cytosol] + Cu2+ [cytosol] + H2O [cytosol] → ADP [cytosol] + H+ [cytosol] + Phosphate [cytosol] + Cu2+ [extracellular space]. Copper export via ATPase (EC 3.6.3.4), encoded by ACZ0OD_RS08600 [WP_006917590_1].
- Zinc [cytosol] + H+ [extracellular space] + Potassium [extracellular space] → H+ [cytosol] + Potassium [cytosol] + Zinc [extracellular space]. Zinc transport out via antiport, encoded by WP_040455846.1.
- ATP [cytosol] + H2O [cytosol] + Zinc [extracellular space] → ADP [cytosol] + H+ [cytosol] + Phosphate [cytosol] + Zinc [cytosol]. Zinc transport via ABC system (EC 3.6.3.5), encoded by ACZ0OD_RS01730 [WP_006915999_1].

Subsystem: Transport